One subsystem of 887899.3 (emmamglass/ProbioticsAndWomensHealth), a genome-scale metabolic model of Mobiluncus holmesii ATCC 35242: 9 reactions and 15 genes.
The model file names no subsystems; reactions are grouped by the subsystem or pathway that their identifiers have in BiGG, VMH, KEGG or MetaCyc, so a group may be only a fragment of its pathway.
The model names genes by KEGG entries, such as buf:D8682_18605. These are probably homologs, not this organism's own genes.

reaction | equation | compartment | EC | gene rule | PMID
N-Benzoylglycine amidohydrolase | Hippurate + H2O <-> Glycine + Benzoate | cytosol | 3.5.1.32 | buf:D8682_18605 or rgr:FZ934_23265 | -
Phenylalanine Transaminase | Phenylpyruvate + L-Glutamate <-> L-Phenylalanine + 2-Oxoglutarate | cytosol | 2.6.1.1, 2.6.1.5, 2.6.1.57 | mdv:C5Q96_00430 or mcu:HMPREF0573_11852 or mcu:HMPREF0573_11145 | -
2-phenylacetamide amidohydrolase | 2-Phenylacetamide + H2O + H+ <-> NH3 + PACT | cytosol | 3.5.1.4 | vei:Veis_0353 or lagg:B0E33_10030 | -
Phenylacetate-Coa Ligase | CoA + PACT + ATP -> Phenylacetyl-CoA + PPi + AMP + 2 H+ | cytosol | 6.2.1.30 | dba:Dbac_1405 or dwd:DSCW_47150 or dov:DSCO28_35770 | -
Phenylacetyl-Coa:Oxygen Oxidoreductase (1,2-Epoxidizing) | O2 + NADPH + H+ + Phenylacetyl-CoA -> 2-(1,2-Epoxy-1,2-dihydrophenyl)acetyl-CoA + H2O + NADP | cytosol | 1.14.13.149 | thef:E1B22_02360 or npn:JI59_20045 | -
trans-Cinnamate,NADH:oxygen oxidoreductase (2,3-hydroxylating) | (E)-Cinnamate + NADH + O2 + H+ -> cis-3-(3-Carboxyethenyl)-3,5-cyclohexadiene-1,2-diol + NAD | cytosol | 1.14.12.19 | mcu:HMPREF0573_11880 | -
3-phenylpropanoate,NADH:oxygen oxidoreductase (2,3-hydroxylating) | Phenylpropanoate + NADH + O2 + H+ -> cis-3-(3-carboxyethyl)-3,5-cyclohexadiene-1,2-diol + NAD | cytosol | 1.14.12.19 | mcu:HMPREF0573_11880 | -
2,3-Dehydroadipyl-Coa Hydratase | (3S)-3-Hydroxyadipyl-CoA <-> 5-Carboxy-2-pentenoyl-CoA + H2O | cytosol | 4.2.1.17 | dex:HWD60_13890 | -
Caffeoyl-CoA O-methyltransferase | Caffeoyl-CoA + S-Adenosyl-L-methionine <-> Feruloyl-CoA + S-Adenosyl-homocysteine + H+ | cytosol | 2.1.1.104 | mhd:Marky_1547 | -

Subsystem: Phenylalanine metabolism